Cardiolipin Biosynthesis CL(18:2(9Z,12Z)/22:6(4Z,7Z,10Z,13Z,16Z,19Z)/20:4(5Z,8Z,11Z,14Z)/18:1(9Z)) (SMP0255850)

Organism: Homo sapiens
Category: Metabolite Pathway / Metabolic

Reactions among these elements
1. Dihydroxyacetone phosphate + NADH => Glycerol 3-phosphate + NAD; enzyme: Glycerol-3-phosphate dehydrogenase [NAD(+)], cytoplasmic (GPD1)
2. Linoleoyl-CoA + Glycerol 3-phosphate => Coenzyme A + LysoPA(18:2(9Z,12Z)/0:0); enzyme: Glycerol-3-phosphate acyltransferase (GPAM), glycerol-3-phosphate acyltransferase
3. LysoPA(18:2(9Z,12Z)/0:0) + Docosahexaenoyl-CoA => PA(18:2(9Z,12Z)/22:6(4Z,7Z,10Z,13Z,16Z,19Z)) + Coenzyme A; enzyme: 1-Acyl-sn-glycerol-3-phosphate acyltransferase epsilon (AGPAT5)
4. Cytidine triphosphate + PA(18:2(9Z,12Z)/22:6(4Z,7Z,10Z,13Z,16Z,19Z)) => Pyrophosphate + CDP-DG(18:2(9Z,12Z)/22:6(4Z,7Z,10Z,13Z,16Z,19Z)); enzyme: Phosphatidate cytidylyltransferase 2 (CDS2)
5. CDP-DG(18:2(9Z,12Z)/22:6(4Z,7Z,10Z,13Z,16Z,19Z)) + Glycerol 3-phosphate => PGP(18:2(9Z,12Z)/22:6(4Z,7Z,10Z,13Z,16Z,19Z)) + Cytidine monophosphate; enzyme: CDP-diacylglycerol--glycerol-3-phosphate 3-phosphatidyltransferase, mitochondrial (PGS1)

Proteins
Glycerol-3-phosphate dehydrogenase [NAD(+)], cytoplasmic (GPD1, P21695); 1-Acyl-sn-glycerol-3-phosphate acyltransferase epsilon (AGPAT5, Q9NUQ2); Phosphatidate cytidylyltransferase 2 (CDS2, O95674); CDP-diacylglycerol--glycerol-3-phosphate 3-phosphatidyltransferase, mitochondrial (PGS1, Q32NB8); Phosphatidylglycerophosphatase and protein-tyrosine phosphatase 1 (PTPMT1, Q8WUK0); Cardiolipin synthase (CRLS1, Q9UJA2); Glycerol-3-phosphate acyltransferase

Genes in the diagram
GPAM

Metabolites
CDP-DG(18:2(9Z,12Z)/22:6(4Z,7Z,10Z,13Z,16Z,19Z)); CDP-DG(20:4(5Z,8Z,11Z,14Z)/18:1(9Z)); Coenzyme A; Cytidine monophosphate; Cytidine triphosphate; Dihydroxyacetone phosphate; Docosahexaenoyl-CoA; Glycerol 3-phosphate; Hydrogen Ion; Linoleoyl-CoA; LysoPA(18:2(9Z,12Z)/0:0); NAD; NADH; PA(18:2(9Z,12Z)/22:6(4Z,7Z,10Z,13Z,16Z,19Z)); PG(16:0/16:0); PGP(18:2(9Z,12Z)/22:6(4Z,7Z,10Z,13Z,16Z,19Z)); Phosphate; Pyrophosphate; Water

Description
Cardiolipin (CL) is an important component of the inner mitochondrial membrane where it constitutes about 20% of the total lipid composition. It is essential for the optimal function of numerous enzymes that are involved in mitochondrial energy metabolism (Wikipedia). Cardiolipin biosynthesis occurs mainly in the mitochondria, but there also exists an alternative synthesis route for CDP-diacylglycerol that takes place in the endoplasmic reticulum. This second route may supplement this pathway. All membrane-localized enzymes are coloured dark green in the image. First, dihydroxyacetone phosphate (or glycerone phosphate) from glycolysis is used by the cytosolic enzyme glycerol-3-phosphate dehydrogenase [NAD(+)] to synthesize sn-glycerol 3-phosphate. Second, the mitochondrial outer membrane enzyme glycerol-3-phosphate acyltransferase esterifies an acyl-group to the sn-1 position of sn-glycerol 3-phosphate to form 1-acyl-sn-glycerol 3-phosphate (lysophosphatidic acid or LPA). Third, the enzyme 1-acyl-sn-glycerol-3-phosphate acyltransferase converts LPA into phosphatidic acid (PA or 1,2-diacyl-sn-glycerol 3-phosphate) by esterifying an acyl-group to the sn-2 position of the glycerol backbone. PA is then transferred to the inner mitochondrial membrane to continue cardiolipin synthesis. Fourth, magnesium-dependent phosphatidate cytidylyltransferase catalyzes the conversion of PA into CDP-diacylglycerol. Fifth, CDP-diacylglycerol--glycerol-3-phosphate 3-phosphatidyltransferase synthesizes phosphatidylglycerophosphate (PGP). Sixth, phosphatidylglycerophosphatase and protein-tyrosine phosphatase dephosphorylates PGP to form phosphatidylglycerol (PG). Last, cardiolipin synthase catalyzes the synthesis of cardiolipin by transferring a phosphatidyl group from a second CDP-diacylglycerol to PG. It requires a divalent metal cation cofactor.

References
PMID 16678169, PMID 21173190, PMID 22409430, PMID 16460752, PMID 24549054, PMID 7772607, PMID 14702039, PMID 17974005